Organism: Rattus norvegicus
Category: Metabolic
Propagated by homology from PW025580

Summary:
A triglyceride (TG, triacylglycerol, TAG, or triacylglyceride) is an ester derived from glycerol and three fatty acids. Triglycerides are the main constituents of body fat in humans and other animals, as well as vegetable fat. They are also present in the blood to enable the bidirectional transference of adipose fat and blood glucose from the liver, and are a major component of human skin oils. (Wikipedia) De novo biosynthesis of triglycerides is also known as the phosphatidic acid pathway, and it is mainly associated with the liver and adipose tissue. All membrane-localized enzymes are coloured dark green in the image. First, dihydroxyacetone phosphate (or glycerone phosphate) from glycolysis is used by the cytosolic enzyme glycerol-3-phosphate dehydrogenase [NAD(+)] to synthesize sn-glycerol 3-phosphate. Second, the mitochondrial outer membrane enzyme glycerol-3-phosphate acyltransferase esterifies an acyl-group to the sn-1 position of sn-glycerol 3-phosphate to form 1-acyl-sn-glycerol 3-phosphate (lysophosphatidic acid or LPA). The next three steps are localized to the endoplasmic reticulum membrane. The enzyme 1-acyl-sn-glycerol-3-phosphate acyltransferase converts LPA into phosphatidic acid (1,2-diacyl-sn-glycerol 3-phosphate) by esterifying an acyl-group to the sn-2 position of the glycerol backbone. Next, magnesium-dependent phosphatidate phosphatase catalyzes the conversion of phosphatidic acid into diacylglycerol. Last, the enzyme diacylglycerol O-acyltransferase synthesizes triacylglycerol from diacylglycerol and a fatty acyl-CoA.

Proteins:
Glycerol-3-phosphate dehydrogenase [NAD(+)], cytoplasmic (Gpd1, Q5I0F4)

Metabolites:
Clupanodonoyl-CoA; Coenzyme A; DG(18:3(6Z,9Z,12Z)/22:5(7Z,10Z,13Z,16Z,19Z)/0:0); Dihydroxyacetone phosphate; Glycerol 3-phosphate; Hydrogen Ion; LysoPA(18:3(6Z,9Z,12Z)/0:0); NAD; NADH; PA(18:3(6Z,9Z,12Z)/22:5(7Z,10Z,13Z,16Z,19Z)); Phosphate; Stearidonoyl-CoA; TG(18:3(6Z,9Z,12Z)/22:5(7Z,10Z,13Z,16Z,19Z)/18:4(6Z,9Z,12Z,15Z)); Water; γ-Linolenoyl-CoA

Reactions among these elements:
1. Dihydroxyacetone phosphate + NADH => Glycerol 3-phosphate + NAD; enzyme: Glycerol-3-phosphate dehydrogenase [NAD(+)], cytoplasmic
2. γ-Linolenoyl-CoA + Glycerol 3-phosphate => Coenzyme A + LysoPA(18:3(6Z,9Z,12Z)/0:0); enzyme: Glycerol-3-phosphate acyltransferase (Gpat2)
3. LysoPA(18:3(6Z,9Z,12Z)/0:0) + Clupanodonoyl-CoA => Coenzyme A + PA(18:3(6Z,9Z,12Z)/22:5(7Z,10Z,13Z,16Z,19Z)); enzyme: 1-Acyl-sn-glycerol-3-phosphate acyltransferase
4. PA(18:3(6Z,9Z,12Z)/22:5(7Z,10Z,13Z,16Z,19Z)) + Water => DG(18:3(6Z,9Z,12Z)/22:5(7Z,10Z,13Z,16Z,19Z)/0:0) + Phosphate; enzyme: Phosphatidate phosphatase
5. DG(18:3(6Z,9Z,12Z)/22:5(7Z,10Z,13Z,16Z,19Z)/0:0) + Stearidonoyl-CoA => TG(18:3(6Z,9Z,12Z)/22:5(7Z,10Z,13Z,16Z,19Z)/18:4(6Z,9Z,12Z,15Z)) + Coenzyme A; enzyme: Diacylglycerol O-acyltransferase

Pathway: De Novo Triacylglycerol Biosynthesis TG(18:3(6Z,9Z,12Z)/22:5(7Z,10Z,13Z,16Z,19Z)/18:4(6Z,9Z,12Z,15Z)) (PW174970)